One subsystem of PlantCoreMetabolism v1.3.0 (ljs1002/Cannell-et-al-Marchantia-carbon-conversion-efficiency), a genome-scale metabolic model of an organism or community that the file does not name: 5 reactions.

1. GLUTAMINESYN-RXN:Glutamate--ammonia ligase, EC 6.3.1.2
   0.65 ATP + L-Glutamate + NH3 + 0.35 aATP → 0.3 aPi + 0.5 aADP + L-Glutamine + 0.55 H+ + 0.5 ADP + 0.7 Pi  (cytoplasm)

2. GLUTAMINESYN-RXN:Glutamate--ammonia ligase, EC 6.3.1.2
   0.9 ATP + L-Glutamate + NH3 + 0.1 aATP → Pi + 0.8 ADP + L-Glutamine + 0.9 H+ + 0.2 aADP  (mitochondrion)

3. GLUTAMATE-SYNTHASE-FERREDOXIN-RXN:Glutamate synthase (ferredoxin), EC 1.4.7.1
   2 Reduced_ferredoxins + 2-KETOGLUTARATE + 2 H+ + L-Glutamine → 2 L-Glutamate + 2 Oxidized_ferredoxins  (plastid)

4. GLUTAMINESYN-RXN:Glutamate--ammonia ligase, EC 6.3.1.2
   0.1 aATP + L-Glutamate + 0.9 ATP + NH3 → 0.8 ADP + 0.2 aADP + 0.9 H+ + Pi + L-Glutamine  (plastid)

5. GLUTAMATE-SYNTHASE-NADH-RXN:NIL, EC 1.4.1.14
   2-KETOGLUTARATE + L-Glutamine + H+ + NADH → NAD + 2 L-Glutamate  (plastid)

Subsystem: ammonia assimilation cycle II